A KEGG organism pathway
Organism: Xanthomonas hortorum (Prokaryotes > Bacteria > other Gammaproteobacteria > Xanthomonas)
Genes are placed on KEGG's reference pathway by orthology. The organism may not use every step.

Reaction sequence 1
1) Oxaloacetate + Propanoyl-CoA <=> 2-Methylcitrate. 2-Methylcitrate + CoA <=> Propanoyl-CoA + Oxaloacetate + H2O (R00931, EC 2.3.3.5). Catalysed by 2-methylcitrate synthase: XJ27_09525.
2) 2-Methylcitrate => 2-Methyl-trans-aconitate. 2-Methylcitrate <=> 2-Methyl-trans-aconitate + H2O (R11263, EC 4.2.1.117). Catalysed by 2-methylcitrate dehydratase (2-methyl-trans-aconitate forming): XJ27_09520.
3) 2-Methyl-trans-aconitate <=> (Z)-But-2-ene-1,2,3-tricarboxylate (R11264, EC 5.3.3.-). Catalysed by 2-methylaconitate isomerase: XJ27_09515.
4) (Z)-But-2-ene-1,2,3-tricarboxylate <=> (2S,3R)-3-Hydroxybutane-1,2,3-tricarboxylate. (2S,3R)-3-Hydroxybutane-1,2,3-tricarboxylate <=> (Z)-But-2-ene-1,2,3-tricarboxylate + H2O (R04425, EC 4.2.1.99). Catalysed by aconitate hydratase 2 / 2-methylisocitrate dehydratase: XJ27_02930; aconitate hydratase A / 2-methylisocitrate dehydratase: XJ27_02915.
5) (2S,3R)-3-Hydroxybutane-1,2,3-tricarboxylate <=> Succinate. (2S,3R)-3-Hydroxybutane-1,2,3-tricarboxylate <=> Pyruvate + Succinate (R00409, EC 4.1.3.30). Catalysed by isocitrate/methylisocitrate lyase: XJ27_16965; methylisocitrate lyase: XJ27_09530.
6) Succinate => Fumarate. Quinone + Succinate <=> Hydroquinone + Fumarate (R02164, EC 1.3.5.1). Catalysed by succinate dehydrogenase flavoprotein subunit: XJ27_04730; succinate dehydrogenase iron-sulfur subunit: XJ27_04720; succinate dehydrogenase cytochrome b subunit: XJ27_04740; succinate dehydrogenase membrane anchor subunit: XJ27_04735.
7) Fumarate => (S)-Malate. (S)-Malate <=> Fumarate + H2O (R01082, EC 4.2.1.2). Catalysed by fumarate hydratase, class I: XJ27_07705; fumarate hydratase, class II: aspA (XJ27_01035).
8) (S)-Malate => Oxaloacetate. (S)-Malate + NAD+ <=> Oxaloacetate + NADH + H+ (R00342, EC 1.1.1.37). Catalysed by malate dehydrogenase: XJ27_10400.

Further reactions
- Propenoyl-CoA <=> 3-Hydroxypropionyl-CoA. 3-Hydroxypropionyl-CoA <=> Propenoyl-CoA + H2O (R03045, EC 4.2.1.17). Catalysed by 3-hydroxyacyl-CoA dehydrogenase / enoyl-CoA hydratase / 3-hydroxybutyryl-CoA epimerase: XJ27_08480.
- 3-Oxopropanoate => Acetyl-CoA. 3-Oxopropanoate + CoA + NAD+ <=> Acetyl-CoA + CO2 + NADH + H+ (R00705, EC 1.2.1.18, 1.2.1.27). Catalysed by malonate-semialdehyde dehydrogenase (acetylating) / methylmalonate-semialdehyde dehydrogenase: XJ27_08535.
- 3-Oxopropanoate => Acetyl-CoA. 3-Oxopropanoate + CoA + NADP+ <=> Acetyl-CoA + CO2 + NADPH + H+ (R00706, EC 1.2.1.18). Catalysed by malonate-semialdehyde dehydrogenase (acetylating) / methylmalonate-semialdehyde dehydrogenase: XJ27_08535.
- Propanoyl-CoA <=> Propionyladenylate. Propionyladenylate + CoA <=> AMP + Propanoyl-CoA (R00926, EC 6.2.1.1). Catalysed by acetyl-CoA synthetase: XJ27_14595.
- Propionyladenylate <=> Propanoate. ATP + Propanoate <=> Diphosphate + Propionyladenylate (R01354, EC 6.2.1.1). Catalysed by acetyl-CoA synthetase: XJ27_14595.
- Thiamin diphosphate + 2-Oxobutanoate => 2-(alpha-Hydroxypropyl)thiamine diphosphate. 2-Oxobutanoate + Thiamin diphosphate <=> 2-(alpha-Hydroxypropyl)thiamine diphosphate + CO2 (R10996, EC 1.2.4.4). Catalysed by 2-oxoisovalerate dehydrogenase E1 component subunit alpha: XJ27_17895; 2-oxoisovalerate dehydrogenase E1 component subunit beta: XJ27_17900.
- 2-(alpha-Hydroxypropyl)thiamine diphosphate + Enzyme N6-(lipoyl)lysine <=> Enzyme N6-(S-propyldihydrolipoyl)lysine + Thiamin diphosphate (R10997, EC 1.2.4.4). Catalysed by 2-oxoisovalerate dehydrogenase E1 component subunit alpha: XJ27_17895; 2-oxoisovalerate dehydrogenase E1 component subunit beta: XJ27_17900.
- Enzyme N6-(S-propyldihydrolipoyl)lysine => Enzyme N6-(dihydrolipoyl)lysine + Propanoyl-CoA. Propanoyl-CoA + Enzyme N6-(dihydrolipoyl)lysine <=> CoA + Enzyme N6-(S-propyldihydrolipoyl)lysine (R10998, EC 2.3.1.168). Catalysed by 2-oxoisovalerate dehydrogenase E2 component (dihydrolipoyl transacylase): XJ27_17910.
- Enzyme N6-(dihydrolipoyl)lysine => Enzyme N6-(lipoyl)lysine. Enzyme N6-(dihydrolipoyl)lysine + NAD+ <=> Enzyme N6-(lipoyl)lysine + NADH + H+ (R07618, EC 1.8.1.4). Catalysed by dihydrolipoyl dehydrogenase: XJ27_00990, XJ27_12380.
- Propenoyl-CoA => Propanoyl-CoA. Propanoyl-CoA + NADP+ <=> Propenoyl-CoA + NADPH + H+ (R00919, EC 1.3.1.-). Catalysed by acrylyl-CoA reductase (NADPH): XJ27_06210.
- 3-Oxopropanoate <=> beta-Alanine. L-Alanine + 3-Oxopropanoate <=> Pyruvate + beta-Alanine (R00907, EC 2.6.1.18). Catalysed by beta-alanine--pyruvate transaminase: XJ27_06175.
- Acetyl-CoA => Malonyl-CoA. ATP + Acetyl-CoA + HCO3- <=> ADP + Orthophosphate + Malonyl-CoA (R00742, EC 6.4.1.2). Catalysed by acetyl-CoA carboxylase, biotin carboxylase subunit: XJ27_18570; acetyl-CoA carboxylase carboxyl transferase subunit alpha: XJ27_07985; acetyl-CoA carboxylase carboxyl transferase subunit beta: XJ27_07215; acetyl-CoA carboxylase biotin carboxyl carrier protein: XJ27_18580.
- (S)-Methylmalonate semialdehyde => Propanoyl-CoA. (S)-Methylmalonate semialdehyde + CoA + NAD+ <=> Propanoyl-CoA + CO2 + NADH + H+ (R00935, EC 1.2.1.27). Catalysed by malonate-semialdehyde dehydrogenase (acetylating) / methylmalonate-semialdehyde dehydrogenase: XJ27_08535.
- Succinate <=> Succinyl-CoA. ATP + Succinate + CoA <=> ADP + Orthophosphate + Succinyl-CoA (R00405, EC 6.2.1.5). Catalysed by succinyl-CoA synthetase alpha subunit: XJ27_21015; succinyl-CoA synthetase beta subunit: XJ27_21010.

Compounds on the reference map, across all species
Acetyl-CoA; Succinate; Thiamin diphosphate; Malonyl-CoA; Succinyl-CoA; beta-Alanine; Propanoyl-CoA; 2-Oxobutanoate; Glycerone phosphate; Propanoate; (S)-Lactate; 3-Oxopropanoate; (S)-Lactaldehyde; Propanal; Acrylic acid; Methylglyoxal; Propane-1,2-diol; (S)-Methylmalonyl-CoA; Propynoate; Lactoyl-CoA; Propenoyl-CoA; 3-Hydroxypropanoate; (R)-Methylmalonyl-CoA; Methylmalonate; 2-Methylcitrate; beta-Alanyl-CoA; Propanoyl phosphate; (Z)-But-2-ene-1,2,3-tricarboxylate; (2S,3R)-3-Hydroxybutane-1,2,3-tricarboxylate; Hydroxyacetone; 3-Hydroxypropionyl-CoA; Propane-1-ol; Propionyladenylate; 2-Hydroxybutanoic acid; 3-Oxopropionyl-CoA; (S)-Methylmalonate semialdehyde; Enzyme N6-(lipoyl)lysine; Enzyme N6-(dihydrolipoyl)lysine; 2-(alpha-Hydroxypropyl)thiamine diphosphate; Enzyme N6-(S-propyldihydrolipoyl)lysine; 2-Methyl-trans-aconitate

The pathway described above: Propanoate metabolism - Xanthomonas hortorum
KEGG pathway xhr00640
Class: Metabolism > Carbohydrate metabolism

Modules complete in this genome
- Methylcitrate cycle (M00982)

Related pathways
- Glycolysis / Gluconeogenesis; Citrate cycle (TCA cycle); Glycine, serine and threonine metabolism; Cysteine and methionine metabolism; Valine, leucine and isoleucine degradation; beta-Alanine metabolism; Pyruvate metabolism; C5-Branched dibasic acid metabolism; Pantothenate and CoA biosynthesis
